Path2Models BMID000000140494: Fatty acid degradation
Organism: Marivirga tractuosa (strain ATCC 23168 / DSM 4126 / NBRC 15989 / NCIMB 1408 / VKM B-1430 / H-43)
35 reactions and 27 genes.
The model assigns no subsystems; reactions are grouped by the KEGG pathway of their KEGG reaction, so a group may be only a fragment of its pathway. Arrows are two-way because the pipeline did not curate directions.

- H2O + crotonoyl-CoA(4-) ⇌ (S)-3-hydroxybutanoyl-CoA(4-) in the intracellular. (S)-3-Hydroxybutanoyl-CoA hydro-lyase (EC 4.2.1.-, 4.2.1.116, 4.2.1.17, 4.2.1.55), encoded by Ftrac_3721 or Ftrac_3324 or MetaCyc_GI2X_2375_MONOMER or MetaCyc_GI2X_3656_MONOMER.
- H(+) + NADH(2-) + acetoacetyl-CoA(4-) ⇌ (S)-3-hydroxybutanoyl-CoA(4-) + NAD(+) in the intracellular. (S)-3-Hydroxybutanoyl-CoA:NAD+ oxidoreductase (EC 1.1.1.157, 1.1.1.211, 1.1.1.35), encoded by Ftrac_1686 or Ftrac_0559 or Ftrac_2391.
- H(+) + NADH(2-) + 3-oxohexanoyl-CoA ⇌ (S)-3-hydroxyhexanoyl-CoA + NAD(+) in the intracellular. (S)-hydroxyhexanoyl-CoA:NAD+ oxidoreductase (EC 1.1.1.211, 1.1.1.35), encoded by Ftrac_1686.
- H2O + trans-hex-2-enoyl-CoA ⇌ (S)-3-hydroxyhexanoyl-CoA in the intracellular. (S)-Hydroxyhexanoyl-CoA hydro-lyase (EC 4.2.1.-, 4.2.1.17, 4.2.1.74), encoded by Ftrac_3721.
- H(+) + NADH(2-) + 3-oxooctanoyl-CoA ⇌ (S)-3-hydroxyoctanoyl-CoA + NAD(+) in the intracellular. (S)-hydroxyoctanoyl-CoA:NAD+ oxidoreductase (EC 1.1.1.211, 1.1.1.35), encoded by Ftrac_1686.
- H2O + trans-oct-2-enoyl-CoA ⇌ (S)-3-hydroxyoctanoyl-CoA in the intracellular. (S)-Hydroxyoctanoyl-CoA hydro-lyase (EC 4.2.1.17, 4.2.1.74), encoded by Ftrac_3721.
- H(+) + NADH(2-) + 3-oxodecanoyl-CoA ⇌ (S)-3-hydroxydecanoyl-CoA + NAD(+) in the intracellular. (S)-hydroxydecanoyl-CoA:NAD+ oxidoreductase (EC 1.1.1.211, 1.1.1.35), encoded by Ftrac_1686.
- H2O + trans-dec-2-enoyl-CoA ⇌ (S)-3-hydroxydecanoyl-CoA in the intracellular. (S)-Hydroxydecanoyl-CoA hydro-lyase (EC 4.2.1.17, 4.2.1.74), encoded by Ftrac_3721 or MetaCyc_GI2X_2375_MONOMER or MetaCyc_GI2X_3656_MONOMER or MetaCyc_GI2X_2513_MONOMER or MetaCyc_GI2X_3367_MONOMER or MetaCyc_GI2X_3771_MONOMER.
- H(+) + NADH(2-) + 3-oxolauroyl-CoA ⇌ (S)-3-hydroxylauroyl-CoA + NAD(+) in the intracellular. (S)-3-hydroxydodecanoyl-CoA:NAD+ oxidoreductase (EC 1.1.1.211, 1.1.1.35), encoded by Ftrac_1686.
- H2O + trans-dodec-2-enoyl-CoA(4-) ⇌ (S)-3-hydroxylauroyl-CoA in the intracellular. (S)-3-Hydroxydodecanoyl-CoA hydro-lyase (EC 4.2.1.17, 4.2.1.74), encoded by Ftrac_3721.
- H(+) + NADH(2-) + 3-oxotetradecanoyl-CoA ⇌ (S)-3-hydroxytetradecanoyl-CoA + NAD(+) in the intracellular. (S)-3-Hydroxytetradecanoyl-CoA:NAD+ oxidoreductase (EC 1.1.1.211, 1.1.1.35), encoded by Ftrac_1686.
- H2O + trans-tetradec-2-enoyl-CoA ⇌ (S)-3-hydroxytetradecanoyl-CoA in the intracellular. (S)-3-Hydroxytetradecanoyl-CoA hydro-lyase (EC 4.2.1.17, 4.2.1.74), encoded by Ftrac_3721.
- H2O + aldehyde + NAD(+) ⇌ 2 H(+) + NADH(2-) + fatty acid anion in the intracellular. Aldehyde:NAD+ oxidoreductase (EC 1.2.1.3, 1.2.1.5), encoded by Ftrac_0952 or Ftrac_2230 or Ftrac_2443 or MetaCyc_GI2X_617_MONOMER or MetaCyc_GI2X_2261_MONOMER or MetaCyc_GI2X_2477_MONOMER or MetaCyc_GI2X_2868_MONOMER or MetaCyc_GI2X_969_MONOMER.
- H2O + an oxidized rubredoxin + omega-hydroxy fatty acid ⇌ dioxygen + a reduced rubredoxin + fatty acid anion in the intracellular. Fatty acid,reduced rubredoxin:oxygen oxidoreductase (omega-hydroxylating) (EC 1.14.15.3), encoded by Ftrac_0880.
- A + dioxygen + a reduced rubredoxin ⇌ H2O + an oxidized rubredoxin + a primary alcohol in the intracellular. Alkane,reduced-rubredoxin:oxygen 1-oxidoreductase (EC 1.14.15.3), encoded by Ftrac_0880.
- H(+) + 2 a reduced rubredoxin + NAD(+) ⇌ NADH(2-) + 2 an oxidized rubredoxin in the intracellular. rubredoxin:NAD+ oxidoreductase (EC 1.18.1.1, 1.18.1.3, 1.18.1.4), no gene assigned.
- H(+) + NADH(2-) + 3-oxopalmitoyl-CoA(4-) ⇌ NAD(+) + (S)-3-hydroxypalmitoyl-CoA in the intracellular. (S)-3-Hydroxyhexadecanoyl-CoA:NAD+ oxidoreductase (EC 1.1.1.211, 1.1.1.35), encoded by Ftrac_1686.
- H2O + (E)-hexadec-2-enoyl-CoA ⇌ (S)-3-hydroxypalmitoyl-CoA in the intracellular. (S)-3-Hydroxyhexadecanoyl-CoA hydro-lyase (EC 4.2.1.17, 4.2.1.74), encoded by Ftrac_3721.
- H2O + an oxidized flavoprotein + omega-hydroxy fatty acid ⇌ a reduced flavoprotein + dioxygen + fatty acid anion in the intracellular. Fatty acid,reduced-flavoprotein:oxygen oxidoreductase (omega-hydroxylating) (EC 1.14.15.3), encoded by Ftrac_0880.
- CoA + 3-oxohexanoyl-CoA ⇌ acetyl-CoA(4-) + butanoyl-CoA in the intracellular. butanoyl-CoA:acetyl-CoA C-butanoyltransferase (EC 2.3.1.155, 2.3.1.16, 2.3.1.9), encoded by Ftrac_0716 or Ftrac_1202 or Ftrac_2310 or Ftrac_1684.
- CoA + 3-oxooctanoyl-CoA ⇌ acetyl-CoA(4-) + hexanoyl-CoA in the intracellular. Hexanoyl-CoA:acetyl-CoA C-acyltransferase (EC 2.3.1.155, 2.3.1.16, 2.3.1.9), encoded by Ftrac_1684.
- CoA + 3-oxodecanoyl-CoA ⇌ acetyl-CoA(4-) + octanoyl-CoA(4-) in the intracellular. Octanoyl-CoA:acetyl-CoA C-acyltransferase (EC 2.3.1.155, 2.3.1.16, 2.3.1.9), encoded by Ftrac_1684.
- CoA + 3-oxolauroyl-CoA ⇌ acetyl-CoA(4-) + decanoyl-CoA in the intracellular. Decanoyl-CoA:acetyl-CoA C-acyltransferase (EC 2.3.1.155, 2.3.1.16, 2.3.1.9), encoded by Ftrac_1684.
- CoA + 3-oxotetradecanoyl-CoA ⇌ acetyl-CoA(4-) + lauroyl-CoA(4-) in the intracellular. Lauroyl-CoA:acetyl-CoA C-acyltransferase (EC 2.3.1.155, 2.3.1.16, 2.3.1.9), encoded by Ftrac_1684.
- CoA + 3-oxopalmitoyl-CoA(4-) ⇌ acetyl-CoA(4-) + myristoyl-CoA(4-) in the intracellular. myristoyl-CoA:acetylCoA C-myristoyltransferase (EC 2.3.1.155, 2.3.1.16, 2.3.1.9), encoded by Ftrac_1684.
- CoA + acetoacetyl-CoA(4-) ⇌ 2 acetyl-CoA(4-) in the intracellular. Acetyl-CoA:acetyl-CoA C-acetyltransferase (EC 2.3.1.16, 2.3.1.9), encoded by Ftrac_0716 or Ftrac_1202 or Ftrac_2310.
- H(+) + myristoyl-CoA(4-) + FAD ⇌ H(+) + FADH2 + trans-tetradec-2-enoyl-CoA in the intracellular. Tetradecanoyl-CoA:(acceptor) 2,3-oxidoreductase (EC 1.3.3.6, 1.3.8.7, 1.3.8.8, 1.3.8.9, 1.3.99.-, 1.3.99.13, 1.3.99.3), encoded by Ftrac_1371.
- H(+) + lauroyl-CoA(4-) + FAD ⇌ H(+) + FADH2 + trans-dodec-2-enoyl-CoA(4-) in the intracellular. Lauroyl-CoA:(acceptor) 2,3-oxidoreductase (EC 1.3.3.6, 1.3.8.7, 1.3.8.8, 1.3.99.-, 1.3.99.13, 1.3.99.3), encoded by Ftrac_1371.
- H(+) + FADH2 + trans-dec-2-enoyl-CoA ⇌ H(+) + decanoyl-CoA + FAD in the intracellular. Decanoyl-CoA:(acceptor) 2,3-oxidoreductase (EC 1.3.3.6, 1.3.8.7, 1.3.8.8, 1.3.99.-, 1.3.99.13, 1.3.99.3), encoded by Ftrac_1371.
- H(+) + octanoyl-CoA(4-) + FAD ⇌ H(+) + FADH2 + trans-oct-2-enoyl-CoA in the intracellular. Octanoyl-CoA:oxygen 2-oxidoreductase (EC 1.3.3.6, 1.3.8.7, 1.3.8.8, 1.3.99.-, 1.3.99.13, 1.3.99.3), encoded by Ftrac_1371.
- H(+) + FADH2 + trans-hex-2-enoyl-CoA ⇌ H(+) + hexanoyl-CoA + FAD in the intracellular. Hexanoyl-CoA:(acceptor) 2,3-oxidoreductase (EC 1.3.3.6, 1.3.8.1, 1.3.8.7, 1.3.8.8, 1.3.99.-, 1.3.99.13, 1.3.99.2, 1.3.99.3), encoded by Ftrac_1371.
- H(+) + crotonoyl-CoA(4-) + FADH2 ⇌ H(+) + butanoyl-CoA + FAD in the intracellular. Butanoyl-CoA:oxygen 2-oxidoreductase (EC 1.3.3.6, 1.3.8.1, 1.3.8.7, 1.3.99.-, 1.3.99.2, 1.3.99.3), encoded by Ftrac_1371.
- H(+) + CO(2) + crotonoyl-CoA(4-) + FADH2 ⇌ 2 H(+) + glutaryl-CoA(5-) + FAD in the intracellular. Glutaryl-CoA:(acceptor) 2,3-oxidoreductase (decarboxylating) (EC 1.3.8.6, 1.3.99.7), encoded by Ftrac_1182.
- diphosphate(3-) + AMP + palmitoyl-CoA ⇌ palmitate + CoA + ATP in the intracellular. Palmitate:CoA ligase (AMP-forming) (EC 6.2.1.12, 6.2.1.3), encoded by Ftrac_0905 or Ftrac_2527.
- H(+) + palmitoyl-CoA + FAD ⇌ H(+) + FADH2 + (E)-hexadec-2-enoyl-CoA in the intracellular. Palmitoyl-CoA:oxygen 2-oxidoreductase (EC 1.3.3.6, 1.3.8.7, 1.3.8.8, 1.3.8.9, 1.3.99.-, 1.3.99.13, 1.3.99.3), encoded by Ftrac_1371.